One subsystem of The Consensus Genome-Scale Metabolic Model of Yeast (saranicolesousa/S4WC), a genome-scale metabolic model of Saccharomyces cerevisiae S288C: 39 reactions and 39 genes.

reaction | equation | compartment | EC | gene rule | PMID
arginyl-tRNA synthetase | ATP + L-arginine + tRNA(Arg) -> AMP + Arg-tRNA(Arg) + diphosphate | cytoplasm | 6.1.1.19 | YDR341C | -
arginyl-tRNA synthetase | ATP + L-arginine + tRNA(Arg) -> AMP + Arg-tRNA(Arg) + diphosphate | mitochondrion | 6.1.1.19 | MSR1 | -
Asparaginyl-tRNA synthetase | ATP + L-asparagine + tRNA(Asn) -> AMP + Asn-tRNA(Asn) + diphosphate | cytoplasm | 6.1.1.22 | DED81 | 9605503
asparaginyl-tRNA synthetase, miotchondrial | ATP + L-asparagine + tRNA(Asn) -> AMP + Asn-tRNA(Asn) + diphosphate | mitochondrion | 6.1.1.22 | SLM5 | 9605503
Aspartyl-tRNA synthetase | ATP + L-aspartate + tRNA(Asp) -> AMP + Asp-tRNA(Asp) + diphosphate | cytoplasm | 6.1.1.12 | DPS1 | 3902099
Aspartyl-tRNA synthetase | ATP + L-aspartate + tRNA(Asp) -> AMP + Asp-tRNA(Asp) + diphosphate | mitochondrion | 6.1.1.12 | MSD1 | 2668951
cysteinyl-tRNA synthetase | ATP + L-cysteine + tRNA(Cys) -> AMP + Cys-tRNA(Cys) + diphosphate | cytoplasm | 6.1.1.16 | CRS1 | 9523015
glutaminyl-tRNA synthetase | ATP + L-glutamine + tRNA(Gln) -> AMP + diphosphate + Gln-tRNA(Gln) | cytoplasm | 6.1.1.18 | GLN4 | 2991203
glutamyl-tRNA synthetase | ATP + L-glutamate + tRNA(Glu) -> AMP + diphosphate + Glu-tRNA(Glu) | cytoplasm | 6.1.1.17 | GUS1 | -
histidyl-tRNA synthetase | ATP + L-histidine + tRNA(His) -> AMP + diphosphate + His-tRNA(His) | cytoplasm | 6.1.1.21 | HTS1 | 1459448
histidyl-tRNA synthetase | ATP + L-histidine + tRNA(His) -> AMP + diphosphate + His-tRNA(His) | mitochondrion | 6.1.1.21 | HTS1 | 1459448
isoleucyl-tRNA synthetase | ATP + L-isoleucine + tRNA(Ile) -> AMP + diphosphate + Ile-tRNA(Ile) | cytoplasm | 6.1.1.5 | ILS1 | 7619074
isoleucyl-tRNA synthetase | ATP + L-isoleucine + tRNA(Ile) -> AMP + diphosphate + Ile-tRNA(Ile) | mitochondrion | 6.1.1.5 | ISM1 | 7607232
leucyl-tRNA synthetase | ATP + L-leucine + tRNA(Leu) -> AMP + diphosphate + Leu-tRNA(Leu) | cytoplasm | 6.1.1.4 | CDC60 | 9742237
leucyl-tRNA synthetase | ATP + L-leucine + tRNA(Leu) -> AMP + diphosphate + Leu-tRNA(Leu) | mitochondrion | 6.1.1.4 | NAM2 | 1990003
lysyl-tRNA synthetase | ATP + L-lysine + tRNA(Lys) -> AMP + diphosphate + Lys-tRNA(Lys) | cytoplasm | 6.1.1.6 | KRS1 | 2903861
lysyl-tRNA synthetase | ATP + L-lysine + tRNA(Lys) -> AMP + diphosphate + Lys-tRNA(Lys) | mitochondrion | 6.1.1.6 | MSK1 | 2016746
methionyl-tRNA synthetase | ATP + L-methionine + tRNA(Met) -> AMP + diphosphate + Met-tRNA(Met) | cytoplasm | 6.1.1.10 | MES1 | 6304034
methionyl-tRNA synthetase | ATP + L-methionine + tRNA(Met) -> AMP + diphosphate + Met-tRNA(Met) | mitochondrion | 6.1.1.10 | MSM1 | 2645139
methionyl-tRNA formyltransferase | 10-formyl-THF + Met-tRNA(Met) -> fMet-tRNA(fMet) + H+ + THF | mitochondrion | 2.1.2.9 | FMT1 | -
phenylalanyl-tRNA synthetase | ATP + L-phenylalanine + tRNA(Phe) -> AMP + diphosphate + Phe-tRNA(Phe) | cytoplasm | 6.1.1.20 | FRS2 and FRS1 | 3049607
phenylalanyl-tRNA synthetase | ATP + L-phenylalanine + tRNA(Phe) -> AMP + diphosphate + Phe-tRNA(Phe) | mitochondrion | 6.1.1.20 | MSF1 | 3029120
prolyl-tRNA synthetase | ATP + L-proline + tRNA(Pro) -> AMP + diphosphate + Pro-tRNA(Pro) | cytoplasm | 6.1.1.15 | YHR020W | -
seryl-tRNA synthetase | ATP + L-serine + tRNA(Ser) -> AMP + diphosphate + Ser-tRNA(Ser) | cytoplasm | 6.1.1.11 | SES1 or DIA4 | 3031581
threonyl-tRNA synthetase | ATP + L-threonine + tRNA(Thr) -> AMP + diphosphate + Thr-tRNA(Thr) | cytoplasm | 6.1.1.3 | THS1 | 2995918
threonyl-tRNA synthetase | ATP + L-threonine + tRNA(Thr) -> AMP + diphosphate + Thr-tRNA(Thr) | mitochondrion | 6.1.1.3 | MST1 | 2999113
tryptophanyl-tRNA synthetase | ATP + L-tryptophan + tRNA(Trp) -> AMP + diphosphate + Trp-tRNA(Trp) | cytoplasm | 6.1.1.2 | WRS1 | 9046085
tryptophanyl-tRNA synthetase | ATP + L-tryptophan + tRNA(Trp) -> AMP + diphosphate + Trp-tRNA(Trp) | mitochondrion | 6.1.1.2 | MSW1 | 2999114
tyrosyl-tRNA synthetase | ATP + L-tyrosine + tRNA(Tyr) -> AMP + diphosphate + Tyr-tRNA(Tyr) | mitochondrion | 6.1.1.1 | MSY1 | 3315228
valyl-tRNA synthetase | ATP + L-valine + tRNA(Val) -> AMP + diphosphate + Val-tRNA(Val) | cytoplasm | 6.1.1.9 | VAS1 | 3294828
valyl-tRNA synthetase | ATP + L-valine + tRNA(Val) -> AMP + diphosphate + Val-tRNA(Val) | mitochondrion | 6.1.1.9 | VAS1 | 3294828
Glutamyl-tRNA(Gln) amidotransferase subunit B, mitochondrial (Glu-AdT subunit B) (EC 6.3.5.-) (Cytochrome c oxidase assembly factor PET112) | ATP + H2O + L-glutamyl-tRNA(Gln) + L-glutamine -> ADP + H+ + L-glutamate + phosphate + Gln-tRNA(Gln) | mitochondrion | 6.3.5.- | PET112 | -
glutamyl-tRNA synthetase | ATP + L-glutamate + tRNA(Glu) -> AMP + diphosphate + Glu-tRNA(Glu) | mitochondrion | 6.1.1.17 | MSE1 | 7607232
L-proline:tRNA(Pro) ligase (AMP-forming) | ATP + L-proline + tRNA(Pro) -> AMP + diphosphate + Pro-tRNA(Pro) | mitochondrion | 6.1.1.15 | AIM10 | -
D-aminoacyl-tRNA deacylase (DTD) (EC 3.1.1.96) (D-tyrosyl-tRNA(Tyr) deacylase) (Gly-tRNA(Ala) deacylase) (EC 3.1.1.-) | H2O + Glycyl-tRNA(Ala) <-> H+ + L-glycine + tRNA(Ala) | cytoplasm | 3.1.1.96, 3.1.1.- | DTD1 | -
glycyl-tRNA synthetase | ATP + L-glycine + tRNA(Gly) -> AMP + diphosphate + Gly-tRNA(Gly) | cytoplasm | 6.1.1.14 | GRS1 or GRS2 | 10874035
alanyl-tRNA synthetase | ATP + L-alanine + tRNA(Ala) -> Ala-tRNA(Ala) + AMP + diphosphate | cytoplasm | 6.1.1.7 | ALA1 | 7761427
D-aminoacyl-tRNA deacylase (DTD) (EC 3.1.1.96) (D-tyrosyl-tRNA(Tyr) deacylase) (Gly-tRNA(Ala) deacylase) (EC 3.1.1.-) | H2O + D-tyrosyl-tRNA(Tyr) <-> H+ + tRNA(Tyr) + D-tyrosine | cytoplasm | 3.1.1.96, 3.1.1.- | DTD1 | -
tyrosyl-tRNA synthetase | ATP + L-tyrosine + tRNA(Tyr) -> AMP + diphosphate + Tyr-tRNA(Tyr) | cytoplasm | 6.1.1.1 | TYS1 | 8509419

Subsystem: tRNA metabolism